One subsystem of bit25955-sup-0003-suppdata-s3 (SifIngi/adipic_acid_cell_factory_design), a genome-scale metabolic model of an organism or community that the file does not name: 12 reactions and 10 genes.

reaction | equation | compartment | EC | gene rule | PMID
Deoxyribokinase | ATP + Deoxyribose → H+ + ADP + 2-Deoxy-D-ribose 5-phosphate | cytoplasm | 2.7.1.15 | CTRG_03290 | -
phosphoglucomutase | D-Glucose 1-phosphate ⇌ D-Glucose 6-phosphate | cytoplasm | 5.4.2.2 | CTRG_00819 | -
glucose 6 phosphate dehydrogenase | NADP+ + D-Glucose 6-phosphate → H+ + NADPH + 6-phospho-D-glucono-1,5-lactone | cytoplasm | 1.1.1.49 | CTRG_03250 | -
6 phosphogluconolactonase | H2O + 6-phospho-D-glucono-1,5-lactone → H+ + 6-Phospho-D-gluconate | cytoplasm | 3.1.1.31 | CTRG_00665 or CTRG_02095 | -
phosphogluconate dehydrogenase | NADP+ + 6-Phospho-D-gluconate → CO2 + NADPH + D-Ribulose 5-phosphate | cytoplasm | 1.1.1.41 | CTRG_03660 | -
ribulose 5-phosphate 3-epimerase | D-Ribulose 5-phosphate ⇌ D-Xylulose 5-phosphate | cytoplasm | 5.1.3.1 | CTRG_04945 | -
transketolase | alpha-D-Ribose 5-phosphate + D-Xylulose 5-phosphate ⇌ Glyceraldehyde 3-phosphate + Sedoheptulose 7-phosphate | cytoplasm | 2.2.1.1 | CTRG_03172 | -
transaldolase | Glyceraldehyde 3-phosphate + Sedoheptulose 7-phosphate ⇌ D-Erythrose 4-phosphate + D-Fructose 6-phosphate | cytoplasm | 2.2.1.2 | CTRG_00726 | -
transketolase | D-Erythrose 4-phosphate + D-Xylulose 5-phosphate ⇌ Glyceraldehyde 3-phosphate + D-Fructose 6-phosphate | cytoplasm | 2.2.1.1 | CTRG_03172 | -
ribose-5-phosphate isomerase | alpha-D-Ribose 5-phosphate ⇌ D-Ribulose 5-phosphate | cytoplasm | 5.3.1.6 | CTRG_02166 | -
phosphopentomutase | alpha-D-Ribose 1-phosphate ⇌ alpha-D-Ribose 5-phosphate | cytoplasm | 5.4.2.2 | CTRG_00819 | -
ribokinase | ATP + D-Ribose → H+ + ADP + alpha-D-Ribose 5-phosphate | cytoplasm | 2.7.1.15 | CTRG_03290 | -

Genes: CTRG_03290, CTRG_03250, CTRG_03660, CTRG_00665, CTRG_02095, CTRG_00819, CTRG_04945, CTRG_02166, CTRG_00726, CTRG_03172

Subsystem: Pentose Phosphate Pathway